melatonin degradation II in Lachnobacterium bovis NK4B19
Subsystem of Lachnobacterium_bovis_NK4B19_[LacbovNK4B19_FD]-draft (thh32/MiMiC2), a genome-scale metabolic model of Lachnobacterium bovis NK4B19. It holds 4 reactions and 1 gene.

1. Tyramine:oxygen oxidoreductase(deaminating)(flavin-containing) (rxn01715_c0), EC 1.4.3.21
   H2O + O2 + Tyramine => NH3 + H2O2 + 4-Hydroxyphenylacetaldehyde  (cytosol)
   Genes: scaffold00003_67252_68499

2. Aminoacetone:oxygen oxidoreductase(deaminating)(flavin-containing) (rxn01833_c0), EC 1.4.3.21
   H2O + O2 + Aminoacetone => NH3 + H2O2 + 2-Oxopropanal  (cytosol)
   Genes: scaffold00003_67252_68499

3. Phenethylamine:oxygen oxidoreductase (deaminating) (rxn01903_c0), EC 1.4.3.21
   H2O + O2 + Phenethylamine => NH3 + H2O2 + alpha-Tolualdehyde  (cytosol)
   Genes: scaffold00003_67252_68499

4. 4-(2-Aminoethyl)-1,2-benzenediol:oxygen oxidoreductase(deaminating)(flavin-containing) (rxn02993_c0), EC 1.4.3.21
   H2O + O2 + Dopamine => NH3 + H2O2 + Protocatechuatealdehyde  (cytosol)
   Genes: scaffold00003_67252_68499